1A01_fsa_assembly_RAST_fbamodel_SEED_model (ashi198/FBA_analysis): Taurine and hypotaurine metabolism
Organism: an organism or community that the file does not name
3 reactions and 5 genes.
The model file names no subsystems; reactions are grouped by the subsystem or pathway that their identifiers have in BiGG, VMH, KEGG or MetaCyc, so a group may be only a fragment of its pathway.

- Phosphate + Acetyl-CoA => CoA + Acetylphosphate in the cytosol_0. acetyl CoA phosphate acetyltransferase (EC 2.3.1.8), encoded by 1A01.fsa_assembly.RAST.CDS.2926 or 1A01.fsa_assembly.RAST.CDS.1768.
- ADP + Acetylphosphate => ATP + Acetate in the cytosol_0. ATP:acetate phosphotransferase (EC 2.7.2.1, 2.7.2.15), encoded by 1A01.fsa_assembly.RAST.CDS.1769 or 1A01.fsa_assembly.RAST.CDS.2820.
- Phosphate + Sulfoacetaldehyde <=> Sulfite + Acetylphosphate in the cytosol_0. acetyl phosphate sulfite S acetyltransferase acyl phosphate hydrolysing 2 oxoethyl forming (EC 2.3.3.15), encoded by 1A01.fsa_assembly.RAST.CDS.2922.